One subsystem of AGORA2 Enterococcus faecalis B4163, a genome-scale metabolic model of Enterococcus faecalis B4163, version 2.01: 30 reactions and 36 genes.

reaction | equation | compartment | EC | gene rule | PMID
6-phospho-beta-glucosidase | H2O + Salicin 6-phosphate => 2-(Hydroxymethyl)phenol + D-Glucose 6-phosphate | cytosol | 3.2.1.86 | SQA_RS11875 or SQA_RS11050 or SQA_RS17100 or SQA_RS19815 or SQA_RS19820 or SQA_RS12800 or SQA_RS19910 | -
alpha-D-Glucose 6-phosphate ketol-isomerase | D-Glucose 6-phosphate <=> beta-D-glucose 6-phosphate | cytosol | 5.3.1.9 | SQA_RS11900 | -
beta-D-Glucose 6-phosphate ketol-isomerase | beta-D-glucose 6-phosphate <=> D-Fructose 6-phosphate | cytosol | 5.3.1.9 | SQA_RS11900 | -
Phosphofructokinase | ATP + D-Fructose 6-phosphate => ADP + D-Fructose 1,6-bisphosphate + H+ | cytosol | 2.7.1.11 | 1157402.3.1419_22.peg | -
Fructose-Bisphosphate Aldolase | D-Fructose 1,6-bisphosphate <=> Dihydroxyacetone phosphate + Glyceraldehyde 3-phosphate | cytosol | 4.1.2.13 | 1157402.3.1537_5.peg | -
Triose-Phosphate Isomerase | Dihydroxyacetone phosphate <=> Glyceraldehyde 3-phosphate | cytosol | 5.3.1.1 | 1157402.3.2291_45.peg | -
Glyceraldehyde-3-Phosphate Dehydrogenase | Glyceraldehyde 3-phosphate + NAD+ + phosphate <=> 3-Phospho-D-glyceroyl phosphate + H+ + NADH | cytosol | 1.2.1.12, 1.2.1.59 | - | -
Phosphoglycerate Kinase | 3-Phospho-D-glycerate + ATP <=> 3-Phospho-D-glyceroyl phosphate + ADP | cytosol | 2.7.2.3 | 1157402.3.2292_30.peg | -
Fructose-Bisphosphatase | D-Fructose 1,6-bisphosphate + H2O => D-Fructose 6-phosphate + phosphate | cytosol | 3.1.3.11 | 1157402.3.1860_9.peg | -
Glucose-6-Phosphate Isomerase | D-Glucose 6-phosphate <=> D-Fructose 6-phosphate | cytosol | 5.3.1.9 | 1157402.3.1778_27.peg or 1157402.3.1846_27.peg | -
phosphoglucomutase | beta D-Glucose 1-phosphate <=> beta-D-glucose 6-phosphate | cytosol | 5.4.2.2 | SQA_RS05125 or SQA_RS09550 | -
Phosphoglucomutase | D-Glucose 1-phosphate <=> D-Glucose 6-phosphate | cytosol | 5.4.2.2, 5.4.2.5, 5.4.2.8 | - | -
Salicin 6 phosphate glucohydrolase | H2O + Salicin 6-phosphate => 2-(Hydroxymethyl)phenol + beta-D-glucose 6-phosphate | cytosol | 3.2.1.86 | SQA_RS19910 or SQA_RS12800 or SQA_RS19815 or SQA_RS19820 or SQA_RS17100 or SQA_RS11050 or SQA_RS11875 | -
Arbutin 6-phosphate glucohydrolase | Arbutin 6-phosphate + H2O => D-Glucose 6-phosphate + Hydroquinone | cytosol | 3.2.1.86 | SQA_RS11875 or SQA_RS11050 or SQA_RS19815 or SQA_RS19820 or SQA_RS17100 or SQA_RS12800 or SQA_RS19910 | -
Arbutin 6-phosphate glucohydrolase | Arbutin 6-phosphate + H2O => beta-D-glucose 6-phosphate + Hydroquinone | cytosol | 3.2.1.86 | SQA_RS17100 or SQA_RS19815 or SQA_RS19820 or SQA_RS11050 or SQA_RS11875 or SQA_RS19910 or SQA_RS12800 | -
Acetyl Coenzyme A Synthetase | Acetate + ATP + CoA => Acetyl-CoA + AMP + Diphosphate | cytosol | 6.2.1.1 | - | -
pyruvate dehydrogenase (dihydrolipoamide) reversible | S-Acetyldihydrolipoamide + CoA <=> Acetyl-CoA + dihydrolipoamide | cytosol | 2.3.1.12 | SQA_RS11600 | -
pyruvate dehydrogenase (dihydrolipoamide dehydrogenase) | dihydrolipoamide + NAD+ => H+ + lipoamide + NADH | cytosol | 1.8.1.4 | SQA_RS11605 or SQA_RS18885 | -
alcohol dehydrogenase (ethanol) | Ethanol + NAD+ <=> Acetaldehyde + H+ + NADH | cytosol | 1.1.1.1, 1.1.1.71 | SQA_RS12935 or SQA_RS13830 or SQA_RS09275 | -
6-phospho-beta-glucosidase | 6-Phospho-beta-D-glucosyl-(1,4)-D-glucose + H2O => D-Glucose 6-phosphate + D-glucose | cytosol | 3.2.1.86 | SQA_RS12800 or SQA_RS19910 or SQA_RS11050 or SQA_RS11875 or SQA_RS17100 or SQA_RS19820 or SQA_RS19815 | -
aldose 1-epimerase (glucose), reversible | beta D-glucose <=> D-glucose | cytosol | 5.1.3.3 | SQA_RS09545 or SQA_RS10195 | -
Hexokinase (D-Glucose:ATP) | ATP + D-glucose => ADP + D-Glucose 6-phosphate + H+ | cytosol | 2.7.1.1, 2.7.1.2 | SQA_RS17975 | -
Enolase | D-Glycerate 2-phosphate <=> H2O + Phosphoenolpyruvate | cytosol | 4.2.1.11 | 1157402.3.2290_3.peg | -
Pyruvate Kinase | ADP + H+ + Phosphoenolpyruvate => ATP + Pyruvate | cytosol | 2.7.1.40 | 1157402.3.1420_36.peg | -
L-Lactate Dehydrogenase | L-lactate + NAD+ <=> H+ + NADH + Pyruvate | cytosol | 1.1.1.27 | SQA_RS06910 or SQA_RS08060 | -
Pyruvate,phosphate dikinase. | ATP + phosphate + Pyruvate => AMP + H+ + Phosphoenolpyruvate + Diphosphate | cytosol | 2.7.9.1 | SQA_RS09885 | -
fructose-1-phosphate kinase | ATP + D-Fructose 1-phosphate => ADP + D-Fructose 1,6-bisphosphate + H+ | cytosol | 2.7.1.56 | (SQA_RS08440 or SQA_RS08320) and (SQA_RS13740 or SQA_RS08320) | -
ATPD-glucose 6-phosphotransferase | ATP + beta D-glucose => ADP + beta-D-glucose 6-phosphate + H+ | cytosol | 2.7.1.1 | SQA_RS17975 | -
Phosphofructokinase | ATP + D-Tagatose 6-phosphate => ADP + H+ + D-Tagatose 1,6-biphosphate | cytosol | 2.7.1.11 | ((SQA_RS13740 or SQA_RS08320) and (SQA_RS08440 or SQA_RS08320)) or SQA_RS09990 | -
Phosphoglycerate Mutase | D-Glycerate 2-phosphate <=> 3-Phospho-D-glycerate | cytosol | 5.4.2.1, 5.4.2.11, 5.4.2.12 | 1157402.3.515_33.peg | -

Subsystem: Glycolysis/gluconeogenesis